De Novo Triacylglycerol Biosynthesis TG(20:0/18:0/18:4(6Z,9Z,12Z,15Z)) (PW170596)

Organism: Rattus norvegicus
Category: Metabolic
Propagated by homology from PW019825

Description
A triglyceride (TG, triacylglycerol, TAG, or triacylglyceride) is an ester derived from glycerol and three fatty acids. Triglycerides are the main constituents of body fat in humans and other animals, as well as vegetable fat. They are also present in the blood to enable the bidirectional transference of adipose fat and blood glucose from the liver, and are a major component of human skin oils. (Wikipedia) De novo biosynthesis of triglycerides is also known as the phosphatidic acid pathway, and it is mainly associated with the liver and adipose tissue. All membrane-localized enzymes are coloured dark green in the image. First, dihydroxyacetone phosphate (or glycerone phosphate) from glycolysis is used by the cytosolic enzyme glycerol-3-phosphate dehydrogenase [NAD(+)] to synthesize sn-glycerol 3-phosphate. Second, the mitochondrial outer membrane enzyme glycerol-3-phosphate acyltransferase esterifies an acyl-group to the sn-1 position of sn-glycerol 3-phosphate to form 1-acyl-sn-glycerol 3-phosphate (lysophosphatidic acid or LPA). The next three steps are localized to the endoplasmic reticulum membrane. The enzyme 1-acyl-sn-glycerol-3-phosphate acyltransferase converts LPA into phosphatidic acid (1,2-diacyl-sn-glycerol 3-phosphate) by esterifying an acyl-group to the sn-2 position of the glycerol backbone. Next, magnesium-dependent phosphatidate phosphatase catalyzes the conversion of phosphatidic acid into diacylglycerol. Last, the enzyme diacylglycerol O-acyltransferase synthesizes triacylglycerol from diacylglycerol and a fatty acyl-CoA.

Reactions among these elements
1. Dihydroxyacetone phosphate + NADH => Glycerol 3-phosphate + NAD; enzyme: Glycerol-3-phosphate dehydrogenase [NAD(+)], cytoplasmic
2. Eicosanoyl-CoA + Glycerol 3-phosphate => Coenzyme A + LysoPA(20:0/0:0); enzyme: Glycerol-3-phosphate acyltransferase (Gpat2)
3. LysoPA(20:0/0:0) + Stearoyl-CoA => Coenzyme A + PA(20:0/18:0); enzyme: 1-Acyl-sn-glycerol-3-phosphate acyltransferase
4. PA(20:0/18:0) + Water => DG(20:0/18:0/0:0) + Phosphate; enzyme: Phosphatidate phosphatase
5. DG(20:0/18:0/0:0) + Stearidonoyl-CoA => TG(20:0/18:0/18:4(6Z,9Z,12Z,15Z)) + Coenzyme A; enzyme: Diacylglycerol O-acyltransferase

Proteins
Glycerol-3-phosphate dehydrogenase [NAD(+)], cytoplasmic (Gpd1, Q5I0F4)

Metabolites
Coenzyme A; DG(20:0/18:0/0:0); Dihydroxyacetone phosphate; Eicosanoyl-CoA; Glycerol 3-phosphate; Hydrogen Ion; LysoPA(20:0/0:0); NAD; NADH; PA(20:0/18:0); Phosphate; Stearidonoyl-CoA; Stearoyl-CoA; TG(20:0/18:0/18:4(6Z,9Z,12Z,15Z)); Water